Glycine, serine and threonine metabolism in Neisseria sicca
Subsystem of 490.6 (emmamglass/Bacterial_Pathogens_GENRE_Database), a genome-scale metabolic model of Neisseria sicca. It holds 19 reactions and 26 genes.
The model file names no subsystems; reactions are grouped by the subsystem or pathway that their identifiers have in BiGG, VMH, KEGG or MetaCyc, so a group may be only a fragment of its pathway.
Gene identifiers with a prefix, such as apo:Arcpr_1465, appear to be sequence matches in KEGG and can belong to other species.

- phosphoserine + H2O => Phosphate + L-Serine in the cytosol. L-O-Phosphoserine phosphohydrolase (EC 3.1.3.3), encoded by apo:Arcpr_1465 or nsi:A6J88_06400.
- L-Serine + Indoleglycerol phosphate <=> H2O + L-Tryptophan + Glyceraldehyde3-phosphate in the cytosol. Tryptophan Synthase (EC 4.2.1.20), encoded by nsi:A6J88_13665 or nsi:A6J88_07065.
- L-Serine + Tetrahydrofolate <=> H2O + Glycine + 5-10-Methylenetetrahydrofolate in the cytosol. 5,10-Methylenetetrahydrofolate:glycine hydroxymethyltransferase (EC 2.1.2.1), encoded by nsi:A6J88_11870 or rgl:CS053_14505.
- Lipoylprotein + Glycine + H+ <=> CO2 + S-Aminomethyldihydrolipoylprotein in the cytosol. Glycine-Cleavage Complex (Lipoylprotein), Mitochondrial (EC 1.4.4.2), encoded by nsi:A6J88_06490.
- Tetrahydrofolate + S-Aminomethyldihydrolipoylprotein <=> NH3 + 5-10-Methylenetetrahydrofolate + Dihydrolipolprotein in the cytosol. S-Aminomethyldihydrolipoylprotein:(6S)-Tetrahydrofolate Aminomethyltransferase (Ammonia-Forming) (EC 2.1.2.10), encoded by mym:A176_000558 or nsi:A6J88_06460.
- NAD + Dihydrolipolprotein <=> NADH + H+ + Lipoylprotein in the cytosol. dihydrolipoylprotein:NAD+ oxidoreductase (EC 1.8.1.4), encoded by nsi:A6J88_09450 or nsi:A6J88_13640 or nsi:A6J88_12565.
- L-Serine => NH3 + Pyruvate in the cytosol. L-Serine Ammonia-Lyase (EC 4.2.1.13, 4.3.1.17, 4.3.1.19), encoded by nsi:A6J88_09245 or nsi:A6J88_02375.
- L-Serine + CDP-diacylglycerol <=> CMP + H+ + ps_BS in the cytosol. Cdp-Diacylglycerol:L-Serine 3-Phosphatidyltransferase (EC 2.7.8.8), encoded by nsi:A6J88_07780.
- ATP + L-Aspartate <=> 4-Phospho-L-aspartate + ADP in the cytosol. Aspartate Kinase (EC 2.7.2.4), encoded by nsi:A6J88_07615.
- NADPH + H+ + 4-Phospho-L-aspartate <=> NADP + Phosphate + L-Aspartate4-semialdehyde in the cytosol. Aspartate-Semialdehyde Dehydrogenase (EC 1.2.1.11), encoded by nsi:A6J88_01245 or kci:CKCE_0405.
- NAD + L-Homoserine <=> L-Aspartate4-semialdehyde + NADH + H+ in the cytosol. Homoserine Dehydrogenase (EC 1.1.1.3), encoded by nsi:A6J88_11890.
- NADP + L-Homoserine <=> NADPH + H+ + L-Aspartate4-semialdehyde in the cytosol. Homoserine Dehydrogenase (EC 1.1.1.3), encoded by nsi:A6J88_11890.
- Glycerate + NAD <=> Hydroxypyruvate + NADH + H+ in the cytosol. D-Glycerate Dehydrogenase (EC 1.1.1.26, 1.1.1.29, 1.1.1.81), encoded by nsi:A6J88_03185.
- 2-Oxoglutarate + phosphoserine <=> 3-Phosphonooxypyruvate + L-Glutamate in the cytosol. 3Php Transaminase (EC 2.6.1.52), encoded by nsi:A6J88_12845.
- L-Homoserine + ATP => ADP + H+ + O-Phospho-L-homoserine in the cytosol. ATP:L-homoserine O-phosphotransferase (EC 2.7.1.39), encoded by this:HZT40_22850 or nsi:A6J88_06725.
- O-Phospho-L-homoserine + H2O => L-Threonine + Phosphate in the cytosol. O-Phospho-L-homoserine phospho-lyase (adding water) (EC 4.2.3.1, 4.2.99.2), encoded by nsi:A6J88_11810.
- L-Threonine => NH3 + 2-Oxobutyrate in the cytosol. L-serine dehydratase (EC 4.3.1.19), encoded by nsi:A6J88_09245.
- Ectoine + H2O <=> (2S)-2-acetamido-4-aminobutanoate in the cytosol. R09800 (EC 3.5.4.44), encoded by mesw:A9K65_031015.
- H2O + (2S)-2-acetamido-4-aminobutanoate <=> L-2,4-Diaminobutyrate + Acetate in the cytosol. N2-acetyl-L-2,4-diaminobutanoate amidohydrolase (EC 3.5.1.-, 3.5.1.125), encoded by daa:AKL17_0185.

Genes: mym:A176_000558, nsi:A6J88_06460, nsi:A6J88_13665, nsi:A6J88_07065, apo:Arcpr_1465, nsi:A6J88_06400, nsi:A6J88_07615, nsi:A6J88_11870, rgl:CS053_14505, nsi:A6J88_03185, nsi:A6J88_06490, nsi:A6J88_11810, nsi:A6J88_12845, this:HZT40_22850, nsi:A6J88_06725, nsi:A6J88_09450, nsi:A6J88_13640, nsi:A6J88_12565, nsi:A6J88_09245, nsi:A6J88_02375, mesw:A9K65_031015, nsi:A6J88_11890, nsi:A6J88_01245, kci:CKCE_0405, nsi:A6J88_07780, daa:AKL17_0185